One subsystem of Path2Models BMID000000141924, a genome-scale metabolic model of Salmonella paratyphi C (strain RKS4594): 7 reactions and 9 genes.
The model assigns no subsystems; reactions are grouped by the KEGG pathway of their KEGG reaction, so a group may be only a fragment of its pathway. Arrows are two-way because the pipeline did not curate directions.

- H(+) + NADH(2-) + acetoacetyl-CoA(4-) ⇌ (S)-3-hydroxybutanoyl-CoA(4-) + NAD(+) in the intracellular. (S)-3-Hydroxybutanoyl-CoA:NAD+ oxidoreductase (EC 1.1.1.157, 1.1.1.211, 1.1.1.35), encoded by SPC_1317 or SPC_4090.
- H2O + crotonoyl-CoA(4-) ⇌ (S)-3-hydroxybutanoyl-CoA(4-) in the intracellular. (S)-3-Hydroxybutanoyl-CoA hydro-lyase (EC 4.2.1.-, 4.2.1.116, 4.2.1.17, 4.2.1.55), encoded by SPC_1317 or SPC_4090.
- H(+) + NADH(2-) + crotonoyl-CoA(4-) ⇌ butanoyl-CoA + NAD(+) in the intracellular. Butanoyl-CoA:(acceptor) 2,3-oxidoreductase (EC 1.3.1.44, 1.3.8.1, 1.3.99.2), encoded by SPC_0320 or SPC_0856.
- CoA + acetoacetyl-CoA(4-) ⇌ 2 acetyl-CoA(4-) in the intracellular. Acetyl-CoA:acetyl-CoA C-acetyltransferase (EC 2.3.1.16, 2.3.1.9), encoded by SPC_3078.
- 2 H(+) + 2-oxoadipate(2-) + Enzyme N6-(lipoyl)lysine ⇌ CO(2) + [Dihydrolipoyllysine-residue succinyltransferase] S-glutaryldihydrolipoyllysine in the intracellular. 2-Oxoadipate:lipoamde 2-oxidoreductase(decarboxylating and acceptor-succinylating) (EC 1.2.4.2), encoded by SPC_0733.
- dihydrolipoylprotein + glutaryl-CoA(5-) ⇌ CoA + [Dihydrolipoyllysine-residue succinyltransferase] S-glutaryldihydrolipoyllysine in the intracellular. Glutaryl-CoA:dihydrolipoamide S-succinyltransferase (EC 2.3.1.61), encoded by SPC_0734.
- H(+) + L-lysinium(1+) ⇌ CO(2) + cadaverine in the intracellular. L-lysine carboxy-lyase (cadaverine-forming) (EC 4.1.1.18), encoded by SPC_0250 or SPC_1091.

Subsystem: Lysine degradation